Porphyrin and chlorophyll metabolism in Pseudomonas putida KT2440
Subsystem of prepared_model (Unsaif/metabolic_modelling_advancements), a genome-scale metabolic model of Pseudomonas putida KT2440. It holds 6 reactions and 6 genes.
The model file names no subsystems; reactions are grouped by the subsystem or pathway that their identifiers have in BiGG, VMH, KEGG or MetaCyc, so a group may be only a fragment of its pathway.

1. Cob(I)yrinic acid a,c-diamide adenosyltransferase (CYRDAAT), EC 2.5.1.17
   ATP + Cob(I)yrinate a,c diamide + H+ => Adenosyl cobyrinate diamide + Inorganic triphosphate  (cytosol)
   Genes: cobO [PP_1672]
   MetaNetX MNXR96982

2. Precorrin-3B C17-methyltransferase (PC17M), EC 2.1.1.131
   S-Adenosyl-L-methionine + Precorrin 3B => S-Adenosyl-L-homocysteine + 3 H+ + Precorrin 4  (cytosol)
   Genes: cobJ [PP_4826]
   Rhea 12763, 12764; KEGG R05180; MetaNetX MNXR138687

3. Precorrin-4 C11-methyltransferase (PC11M), EC 2.1.1.133
   S-Adenosyl-L-methionine + Precorrin 4 => S-Adenosyl-L-homocysteine + H+ + Precorrin 5  (cytosol)
   Genes: cobM [PP_3410]
   Rhea 22012, 22015; KEGG R05181; MetaNetX MNXR138686

4. Precorrin-2 C20-methyltransferase (PC20M), EC 2.1.1.130
   S-Adenosyl-L-methionine + Dihydrosirohydrochlorin => S-Adenosyl-L-homocysteine + H+ + Precorrin 3 A  (cytosol)
   Genes: cobI [PP_4827]
   Rhea 16844, 16841; KEGG R03948; MetaNetX MNXR102394

5. Precorrin-6A reductase (PC6AR), EC 1.3.1.54
   H+ + NADPH + Precorrin 6A => NADP+ + Precorrin 6B  (cytosol)
   Genes: cobK [PP_4832]
   Rhea 23408, 23410; KEGG R05150; MetaNetX MNXR138688

6. Precorrin-6Y C5,15-methyltransferase (decarboxylating) (PC6YM), EC 2.1.1.132
   2 S-Adenosyl-L-methionine + Precorrin 6B => 2 S-Adenosyl-L-homocysteine + CO2 + 2 H+ + Precorrin 8  (cytosol)
   Genes: cobL [PP_4830]
   Rhea 17479, 17480; KEGG R05149; MetaNetX MNXR109355

Genes: cobO, cobM, cobJ, cobI, cobK, cobL